A KEGG organism pathway
Organism: Ornithinimicrobium pratense (Prokaryotes > Bacteria > Actinomycetota > Ornithinimicrobium) (part 5 of 6)
Derived from the reference map by orthology, which does not show that the pathway is active here.

## Further reactions
- Enolpyruvoyl-2-diphospho-5'-guanosine <=> Dehydro coenzyme F420-0. Enolpyruvoyl-2-diphospho-5'-guanosine + 7,8-Didemethyl-8-hydroxy-5-deazariboflavin <=> GMP + Dehydro coenzyme F420-0 (R12648, EC 2.7.8.28). Catalysed by LPPG:FO 2-phospho-L-lactate transferase: FY030_04075.
- Glyoxylate <=> Glycolate. Glycolate + NAD+ <=> Glyoxylate + NADH + H+ (R00717, EC 1.1.1.26). Catalysed by glyoxylate reductase: FY030_13890.
- 2-Oxoglutarate <=> Succinyl-CoA. 2-Oxoglutarate + CoA + NAD+ <=> Succinyl-CoA + CO2 + NADH + H+ (R08549, EC 1.2.1.105). Catalysed by dihydrolipoyl dehydrogenase: lpdA.
- D-Glutamate <=> D-Glutamine. D-Glutamine + H2O <=> D-Glutamate + Ammonia (R01579, EC 3.5.1.2). Catalysed by glutaminase: glsA.
- 2-Hydroxy-6-oxoocta-2,4,7-trienoate <=> 3-Vinylcatechol. 3-Vinylcatechol + Oxygen <=> 2-Hydroxy-6-oxoocta-2,4,7-trienoate (R05404, EC 1.13.11.2). Catalysed by catechol 2,3-dioxygenase: FY030_06060.
- 2-Methylpropanoyl-CoA <=> 2-Methylprop-2-enoyl-CoA. 2-Methylpropanoyl-CoA + Acceptor <=> 2-Methylprop-2-enoyl-CoA + Reduced acceptor (R02661, EC 1.3.8.5). Catalysed by short-chain 2-methylacyl-CoA dehydrogenase: FY030_10620.
- 2-Methylprop-2-enoyl-CoA <=> (S)-3-Hydroxyisobutyryl-CoA. 2-Methylprop-2-enoyl-CoA + H2O <=> (S)-3-Hydroxyisobutyryl-CoA (R04224, EC 4.2.1.17). Catalysed by enoyl-CoA hydratase: FY030_03155.
- (S)-3-Hydroxyisobutyrate <=> (S)-Methylmalonate semialdehyde. (S)-3-Hydroxyisobutyrate + NAD+ <=> (S)-Methylmalonate semialdehyde + NADH + H+ (R05066, EC 1.1.1.31). Catalysed by 3-hydroxyisobutyrate dehydrogenase: FY030_06985.
- (S)-Methylmalonate semialdehyde <=> Methylmalonate. (S)-Methylmalonate semialdehyde + NAD+ + H2O <=> Methylmalonate + NADH + H+ (R03869, EC 1.2.1.3). Catalysed by aldehyde dehydrogenase (NAD+): FY030_06990.
- 2-Methylpropanoyl-CoA <=> [Dihydrolipoyllysine-residue (2-methylpropanoyl)transferase] S-(2-methylpropanoyl)dihydrolipoyllysine. 2-Methylpropanoyl-CoA + Enzyme N6-(dihydrolipoyl)lysine <=> CoA + [Dihydrolipoyllysine-residue (2-methylpropanoyl)transferase] S-(2-methylpropanoyl)dihydrolipoyllysine (R02662, EC 2.3.1.168). Catalysed by 2-oxoisovalerate dehydrogenase E2 component (dihydrolipoyl transacylase): FY030_14135, FY030_14820.
- D-Phenylalanine <=> Phenylpyruvate. D-Phenylalanine + H2O + Quinone <=> Phenylpyruvate + Ammonia + Hydroquinone (R01374, EC 1.4.5.1). Catalysed by D-amino-acid dehydrogenase: FY030_03950.
- Phenylpyruvate <=> 2-Hydroxyphenylacetate. Phenylpyruvate + Oxygen <=> 2-Hydroxyphenylacetate + CO2 (R01372, EC 1.13.11.27). Catalysed by 4-hydroxyphenylpyruvate dioxygenase: hppD.
- 2-Phenylacetamide <=> Phenylacetic acid. 2-Phenylacetamide + H2O <=> Phenylacetic acid + Ammonia (R02540, EC 3.5.1.4). Catalysed by amidase: FY030_02805, FY030_12980.
- Maleylpyruvate <=> 3-Fumarylpyruvate (R03868, EC 5.2.1.4). Catalysed by maleylpyruvate isomerase: FY030_07165.
- L-Phenylalanine <=> 2-Phenylacetamide. L-Phenylalanine + Oxygen <=> 2-Phenylacetamide + CO2 (R00698, EC 1.11.1.21). Catalysed by catalase-peroxidase: katG (FY030_13660).
- Mandelonitrile <=> Prunasin. Prunasin + H2O <=> Mandelonitrile + D-Glucose (R02558, EC 3.2.1.21). Catalysed by beta-glucosidase: FY030_06850.
- Prunasin <=> Amygdalin. Prunasin + D-Glucose <=> Amygdalin + H2O (R02985, EC 3.2.1.21). Catalysed by beta-glucosidase: FY030_06850.
- Quercetin <=> Isoquercitrin. Isoquercitrin + H2O <=> Quercetin + beta-D-Glucose (R13065, EC 3.2.1.21). Catalysed by beta-glucosidase: FY030_06850.
- 4-Coumaryl alcohol <=> p-Hydroxyphenyl lignin (R04007, EC 1.11.1.21). Catalysed by catalase-peroxidase: katG.
- Coniferyl alcohol <=> Guaiacyl lignin (R02596, EC 1.11.1.21). Catalysed by catalase-peroxidase: katG.
- Sinapyl alcohol <=> Syringyl lignin (R03919, EC 1.11.1.21). Catalysed by catalase-peroxidase: katG.
- Itaconate <=> Itaconyl-CoA. ATP + Itaconate + CoA <=> ADP + Orthophosphate + Itaconyl-CoA (R02404, EC 6.2.1.5). Catalysed by succinyl-CoA synthetase alpha subunit: sucD; succinyl-CoA synthetase beta subunit: sucC.
- D-Fructose 6-phosphate <=> D-Fructose 1,6-bisphosphate. Diphosphate + D-Fructose 6-phosphate <=> Orthophosphate + D-Fructose 1,6-bisphosphate (R00764, EC 2.7.1.90). Catalysed by ATP-dependent phosphofructokinase / diphosphate-dependent phosphofructokinase: FY030_15075, FY030_15835.
- GTP <=> Guanosine 3'-diphosphate 5'-triphosphate. ATP + GTP <=> AMP + Guanosine 3'-diphosphate 5'-triphosphate (R00429, EC 2.7.6.5). Catalysed by GTP diphosphokinase / guanosine-3',5'-bis(diphosphate) 3'-diphosphatase: FY030_07395.
- Guanosine 3'-diphosphate 5'-triphosphate <=> Guanosine 3',5'-bis(diphosphate). Guanosine 3'-diphosphate 5'-triphosphate + H2O <=> Guanosine 3',5'-bis(diphosphate) + Orthophosphate (R03409, EC 3.6.1.11, 3.6.1.40). Catalysed by exopolyphosphatase / guanosine-5'-triphosphate,3'-diphosphate pyrophosphatase: FY030_01870, FY030_02550.
- Guanosine 3',5'-bis(diphosphate) <=> GDP. Guanosine 3',5'-bis(diphosphate) + H2O <=> GDP + Diphosphate (R00336, EC 3.1.7.2). Catalysed by GTP diphosphokinase / guanosine-3',5'-bis(diphosphate) 3'-diphosphatase: FY030_07395.
- GDP <=> GTP. GTP + Pyruvate <=> GDP + Phosphoenolpyruvate (R00430, EC 2.7.1.40). Catalysed by pyruvate kinase: pyk.
- Guanine <=> GMP. GMP + Diphosphate <=> Guanine + 5-Phospho-alpha-D-ribose 1-diphosphate (R01229, EC 2.4.2.8). Catalysed by hypoxanthine phosphoribosyltransferase: hpt (FY030_01730).
- Xanthine <=> Xanthosine 5'-phosphate. Xanthosine 5'-phosphate + Diphosphate <=> Xanthine + 5-Phospho-alpha-D-ribose 1-diphosphate (R02142, EC 2.4.2.8). Catalysed by hypoxanthine phosphoribosyltransferase: hpt.
- Xanthosine 5'-phosphate <=> Xanthosine. Xanthosine 5'-phosphate + H2O <=> Xanthosine + Orthophosphate (R02719, EC 3.1.3.5). Catalysed by 5'-nucleotidase: FY030_00560.
- Xanthosine <=> Xanthine. Xanthosine + Orthophosphate <=> Xanthine + alpha-D-Ribose 1-phosphate (R02297, EC 2.4.2.1). Catalysed by purine-nucleoside phosphorylase: FY030_10640; purine-nucleoside phosphorylase: deoD.
- dGTP <=> dGMP. dGTP + H2O <=> dGMP + Diphosphate (R01855, EC 3.6.1.-). Catalysed by XTP/dITP diphosphohydrolase: FY030_03345.
- dGTP <=> Deoxyguanosine. dGTP + H2O <=> Deoxyguanosine + Triphosphate (R01856, EC 3.1.5.1). Catalysed by dGTPase: FY030_09250.
- Deoxyguanosine <=> dGMP. dGMP + H2O <=> Deoxyguanosine + Orthophosphate (R01968, EC 3.1.3.5). Catalysed by 5'-nucleotidase: FY030_00560.
- Deoxyguanosine <=> Guanine. Deoxyguanosine + Orthophosphate <=> Guanine + 2-Deoxy-D-ribose 1-phosphate (R01969, EC 2.4.2.1). Catalysed by purine-nucleoside phosphorylase: FY030_10640; purine-nucleoside phosphorylase: deoD.
- Dihydrofolate <=> Folate. Dihydrofolate + NAD+ <=> Folate + NADH + H+ (R02235, EC 1.5.1.3). Catalysed by dihydrofolate reductase: FY030_10600.
- Folate <=> Tetrahydrofolate. Tetrahydrofolate + 2 NAD+ <=> Folate + 2 NADH + 2 H+ (R00937, EC 1.5.1.3). Catalysed by dihydrofolate reductase: FY030_10600.
- Folinic acid <=> 5,10-Methenyltetrahydrofolate. ATP + Folinic acid + H+ <=> ADP + Orthophosphate + 5,10-Methenyltetrahydrofolate (R02301, EC 6.3.3.2). Catalysed by 5-formyltetrahydrofolate cyclo-ligase: FY030_02280.
- Tetrahydrofolate <=> 10-Formyltetrahydrofolate. L-Methionyl-tRNA + 10-Formyltetrahydrofolate <=> Tetrahydrofolate + N-Formylmethionyl-tRNA (R03940, EC 2.1.2.9). Catalysed by methionyl-tRNA formyltransferase: FY030_08680.
- Tetrahydrofolate <=> 5,10-Methenyltetrahydrofolate. 5'-Phosphoribosylglycinamide + 5,10-Methenyltetrahydrofolate + H2O <=> 5'-Phosphoribosyl-N-formylglycinamide + Tetrahydrofolate (R04326, EC 2.1.2.2). Catalysed by phosphoribosylglycinamide formyltransferase 1: FY030_10815.
- Folate <=> Tetrahydrofolate. Tetrahydrofolate + 2 NADP+ <=> Folate + 2 NADPH + 2 H+ (R00940, EC 1.5.1.3). Catalysed by dihydrofolate reductase: FY030_10600.
- Dihydrofolate <=> Folate. Dihydrofolate + NADP+ <=> Folate + NADPH + H+ (R02236, EC 1.5.1.3). Catalysed by dihydrofolate reductase: FY030_10600.
- L-Methionine <=> Methanethiol. O-Acetyl-L-homoserine + Methanethiol <=> L-Methionine + Acetate (R00651, EC 2.5.1.49). Catalysed by O-acetylhomoserine (thiol)-lyase: FY030_13720.
- Thiosulfate <=> Sulfite. Thiosulfate + Cyanide ion <=> Sulfite + Thiocyanate (R01931, EC 2.8.1.1). Catalysed by thiosulfate/3-mercaptopyruvate sulfurtransferase: FY030_07525, FY030_09280.
- Adenylyl sulfate <=> P1,P4-Bis(5'-adenosyl)tetraphosphate. Adenylyl sulfate + ATP <=> Sulfate + P1,P4-Bis(5'-adenosyl)tetraphosphate (R01618, EC 2.7.7.53). Catalysed by ATP adenylyltransferase: FY030_07340.
- Adenosine <=> Adenine. Adenosine + Orthophosphate <=> Adenine + alpha-D-Ribose 1-phosphate (R01561, EC 2.4.2.1). Catalysed by purine-nucleoside phosphorylase: FY030_10640; purine-nucleoside phosphorylase: deoD; purine-nucleoside/S-methyl-5'-thioadenosine phosphorylase / adenosine deaminase: FY030_04925.
- AMP <=> Adenine. AMP + Diphosphate <=> Adenine + 5-Phospho-alpha-D-ribose 1-diphosphate (R00190, EC 2.4.2.7). Catalysed by adenine phosphoribosyltransferase: FY030_07390.
- P1,P4-Bis(5'-adenosyl)tetraphosphate <=> ADP. ADP + ATP <=> Orthophosphate + P1,P4-Bis(5'-adenosyl)tetraphosphate (R00126, EC 2.7.7.53). Catalysed by ATP adenylyltransferase: FY030_07340.
- dATP <=> dADP. dATP + Pyruvate <=> dADP + Phosphoenolpyruvate (R01138, EC 2.7.1.40). Catalysed by pyruvate kinase: pyk.
- dADP <=> dAMP. ATP + dAMP <=> ADP + dADP (R01547, EC 2.7.4.3). Catalysed by adenylate kinase: FY030_11850.
- dAMP <=> Deoxyadenosine. dAMP + H2O <=> Deoxyadenosine + Orthophosphate (R02088, EC 3.1.3.5). Catalysed by 5'-nucleotidase: FY030_00560.
- Deoxyadenosine <=> Deoxyinosine. Deoxyadenosine + H2O <=> Deoxyinosine + Ammonia (R02556, EC 3.5.4.4). Catalysed by adenosine deaminase: FY030_10695, FY030_12085.
- Deoxyadenosine <=> Adenine. Deoxyadenosine + Orthophosphate <=> Adenine + 2-Deoxy-D-ribose 1-phosphate (R02557, EC 2.4.2.1). Catalysed by purine-nucleoside phosphorylase: FY030_10640; purine-nucleoside phosphorylase: deoD.
- Methanesulfonic acid <=> Sulfite. Methanesulfonic acid + Reduced FMN + Oxygen <=> FMN + Sulfite + H2O + Formaldehyde (R10206, EC 1.14.14.34, 1.14.14.5). Catalysed by FMN reductase: FY030_15500.
- L-Methionine <=> Methanethiol. L-Methionine + H2O <=> Methanethiol + Ammonia + 2-Oxobutanoate (R00654, EC 4.4.1.11). Catalysed by methionine-gamma-lyase: FY030_01660.
- Cob(I)yrinate a,c diamide <=> Adenosyl cobyrinate a,c diamide. Cob(I)yrinate a,c diamide + ATP <=> Adenosyl cobyrinate a,c diamide + Triphosphate (R05220, EC 2.5.1.17). Catalysed by cob(I)alamin adenosyltransferase: FY030_03060.
- 1-(5'-Phosphoribosyl)-5-amino-4-imidazolecarboxamide <=> 5-Amino-4-imidazolecarboxyamide. 1-(5'-Phosphoribosyl)-5-amino-4-imidazolecarboxamide + Diphosphate <=> 5-Amino-4-imidazolecarboxyamide + 5-Phospho-alpha-D-ribose 1-diphosphate (R04378, EC 2.4.2.7). Catalysed by adenine phosphoribosyltransferase: FY030_07390.
- Hypoxanthine <=> Deoxyinosine. Deoxyinosine + Orthophosphate <=> Hypoxanthine + 2-Deoxy-D-ribose 1-phosphate (R02748, EC 2.4.2.1). Catalysed by purine-nucleoside phosphorylase: FY030_10640; purine-nucleoside phosphorylase: deoD.
- IMP <=> Hypoxanthine. IMP + Diphosphate <=> Hypoxanthine + 5-Phospho-alpha-D-ribose 1-diphosphate (R01132, EC 2.4.2.8). Catalysed by hypoxanthine phosphoribosyltransferase: hpt.
- IMP <=> GMP. IMP + Ammonia + NADP+ <=> GMP + NADPH + H+ (R01134, EC 1.7.1.7). Catalysed by GMP reductase: FY030_09065.
- Dimethylallyl diphosphate <=> tRNA containing 6-isopentenyladenosine. Dimethylallyl diphosphate + tRNA adenine <=> Diphosphate + tRNA containing 6-isopentenyladenosine (R01122, EC 2.5.1.75). Catalysed by tRNA dimethylallyltransferase: miaA (FY030_04265).
- 3-Methyl-2-oxobutanoic acid <=> L-Valine. L-Valine + Pyruvate <=> 3-Methyl-2-oxobutanoic acid + L-Alanine (R01215, EC 2.6.1.66). Catalysed by alanine-synthesizing transaminase: FY030_10965.
- 3-Methyl-2-oxobutanoic acid <=> [Dihydrolipoyllysine-residue (2-methylpropanoyl)transferase] S-(2-methylpropanoyl)dihydrolipoyllysine. 3-Methyl-2-oxobutanoic acid + Enzyme N6-(lipoyl)lysine <=> [Dihydrolipoyllysine-residue (2-methylpropanoyl)transferase] S-(2-methylpropanoyl)dihydrolipoyllysine + CO2 (R01701, EC 1.2.4.4). Catalysed by 2-oxoisovalerate dehydrogenase E1 component subunit alpha: pdhA; 2-oxoisovalerate dehydrogenase E1 component subunit beta: FY030_14140, FY030_14815.
- 2-Oxobutanoate <=> 2-(alpha-Hydroxypropyl)thiamine diphosphate. 2-Oxobutanoate + Thiamin diphosphate <=> 2-(alpha-Hydroxypropyl)thiamine diphosphate + CO2 (R10996, EC 1.2.4.4). Catalysed by 2-oxoisovalerate dehydrogenase E1 component subunit alpha: pdhA; 2-oxoisovalerate dehydrogenase E1 component subunit beta: FY030_14140, FY030_14815.
- 2-(alpha-Hydroxypropyl)thiamine diphosphate <=> Enzyme N6-(S-propyldihydrolipoyl)lysine. 2-(alpha-Hydroxypropyl)thiamine diphosphate + Enzyme N6-(lipoyl)lysine <=> Enzyme N6-(S-propyldihydrolipoyl)lysine + Thiamin diphosphate (R10997, EC 1.2.4.4). Catalysed by 2-oxoisovalerate dehydrogenase E1 component subunit alpha: pdhA; 2-oxoisovalerate dehydrogenase E1 component subunit beta: FY030_14140, FY030_14815.
- (S)-3-Methyl-2-oxopentanoic acid <=> [Dihydrolipoyllysine-residue (2-methylpropanoyl)transferase] S-(2-methylbutanoyl)dihydrolipoyllysine. (S)-3-Methyl-2-oxopentanoic acid + Enzyme N6-(lipoyl)lysine <=> [Dihydrolipoyllysine-residue (2-methylpropanoyl)transferase] S-(2-methylbutanoyl)dihydrolipoyllysine + CO2 (R04225, EC 1.2.4.4). Catalysed by 2-oxoisovalerate dehydrogenase E1 component subunit alpha: pdhA; 2-oxoisovalerate dehydrogenase E1 component subunit beta: FY030_14140, FY030_14815.
- (S)-2-Methylbutanoyl-CoA <=> [Dihydrolipoyllysine-residue (2-methylpropanoyl)transferase] S-(2-methylbutanoyl)dihydrolipoyllysine. (S)-2-Methylbutanoyl-CoA + Enzyme N6-(dihydrolipoyl)lysine <=> CoA + [Dihydrolipoyllysine-residue (2-methylpropanoyl)transferase] S-(2-methylbutanoyl)dihydrolipoyllysine (R03174, EC 2.3.1.168). Catalysed by 2-oxoisovalerate dehydrogenase E2 component (dihydrolipoyl transacylase): FY030_14135, FY030_14820.
- alpha-D-Glucose <=> D-Fructose (R00878, EC 5.3.1.5). Catalysed by xylose isomerase: FY030_06710.
- D-Fructose <=> D-Fructose 6-phosphate. ATP + D-Fructose <=> ADP + D-Fructose 6-phosphate (R00760, EC 2.7.1.4). Catalysed by fructokinase: FY030_11745.
- D-Fructose 1-phosphate <=> Glycerone phosphate. D-Fructose 1-phosphate <=> Glycerone phosphate + D-Glyceraldehyde (R02568, EC 4.1.2.13). Catalysed by fructose-bisphosphate aldolase, class II: fbaA.
- beta-D-Glucose <=> beta-D-Glucose 6-phosphate. ATP + beta-D-Glucose <=> ADP + beta-D-Glucose 6-phosphate (R01600, EC 2.7.1.2). Catalysed by glucokinase: FY030_05515, FY030_05520.
- beta-D-Glucose <=> beta-D-Glucose 6-phosphate. Polyphosphate + beta-D-Glucose <=> Polyphosphate + beta-D-Glucose 6-phosphate (R02187, EC 2.7.1.63). Catalysed by polyphosphate glucokinase: FY030_09060.
- CTP <=> CMP. CTP + H2O <=> CMP + Diphosphate (R00515, EC 3.6.1.-). Catalysed by nucleoside triphosphate pyrophosphatase: FY030_03955.
- CMP <=> Cytidine. CMP + H2O <=> Cytidine + Orthophosphate (R00511, EC 3.1.3.5). Catalysed by 5'-nucleotidase: FY030_00560.
- Cytidine <=> Uridine. Cytidine + H2O <=> Uridine + Ammonia (R01878, EC 3.5.4.5). Catalysed by cytidine deaminase: FY030_10725.
- Uracil <=> Cytosine. Cytosine + H2O <=> Uracil + Ammonia (R00974, EC 3.5.4.1). Catalysed by cytosine/creatinine deaminase: FY030_05345.
- Barbiturate <=> 3-Oxo-3-ureidopropanoate. Barbiturate + H2O <=> 3-Oxo-3-ureidopropanoate (R02139, EC 3.5.2.1). Catalysed by barbiturase: FY030_02810.
- CDP <=> CMP. ATP + CMP <=> ADP + CDP (R00512, EC 2.7.4.25). Catalysed by CMP/dCMP kinase: cmk (FY030_07520).
- dCTP <=> dUTP. dCTP + H2O <=> dUTP + Ammonia (R02325, EC 3.5.4.13). Catalysed by dCTP deaminase: FY030_13965.
- dUDP <=> dUMP. ATP + dUMP <=> ADP + dUDP (R02098, EC 2.7.4.9). Catalysed by dTMP kinase: tmk.
- L-Lysine <=> (3S)-3,6-Diaminohexanoate (R00461, EC 5.4.3.2). Catalysed by lysine 2,3-aminomutase: FY030_07870.
- (3S)-3,6-Diaminohexanoate <=> (3S,5S)-3,5-Diaminohexanoate (R03275, EC 5.4.3.3). Catalysed by beta-lysine 5,6-aminomutase alpha subunit: FY030_07860; beta-lysine 5,6-aminomutase beta subunit: FY030_07855.
- (S)-5-Amino-3-oxohexanoic acid <=> L-3-Aminobutyryl-CoA. (S)-5-Amino-3-oxohexanoic acid + Acetyl-CoA <=> L-3-Aminobutyryl-CoA + Acetoacetate (R10564, EC 2.3.1.247). Catalysed by 3-keto-5-aminohexanoate cleavage enzyme: FY030_13290.
- L-3-Aminobutyryl-CoA <=> Crotonoyl-CoA. L-3-Aminobutyryl-CoA <=> Crotonoyl-CoA + Ammonia (R03030, EC 4.3.1.14). Catalysed by 3-aminobutyryl-CoA ammonia-lyase: FY030_07850.
- D-Lysine <=> (2R,5S)-2,5-Diaminohexanoate (R02852, EC 5.4.3.3). Catalysed by beta-lysine 5,6-aminomutase alpha subunit: FY030_07860; beta-lysine 5,6-aminomutase beta subunit: FY030_07855.
- L-Serine <=> Dehydroalanine. L-Serine <=> Dehydroalanine + H2O (R00590, EC 4.3.1.17). Catalysed by L-serine dehydratase: FY030_01500.
- L-Serine <=> 5,10-Methylenetetrahydromethanopterin. L-Serine + 5,6,7,8-Tetrahydromethanopterin <=> 5,10-Methylenetetrahydromethanopterin + Glycine + H2O (R09099, EC 2.1.2.1). Catalysed by glycine hydroxymethyltransferase: FY030_02990.
- Uroporphyrinogen I <=> Coproporphyrinogen I. Uroporphyrinogen I <=> Coproporphyrinogen I + 4 CO2 (R04972, EC 4.1.1.37). Catalysed by uroporphyrinogen decarboxylase: hemE.
- Protoporphyrin <=> Magnesium protoporphyrin. ATP + Protoporphyrin + Magnesium cation + H2O <=> ADP + Orthophosphate + Magnesium protoporphyrin + 2 H+ (R03877, EC 6.6.1.1). Catalysed by magnesium chelatase subunit D: family.
- Heme <=> Heme O. Heme + H2O + trans,trans-Farnesyl diphosphate <=> Heme O + Diphosphate (R07411, EC 2.5.1.141). Catalysed by heme o synthase: FY030_08435.
- Hydroxyproline <=> L-1-Pyrroline-3-hydroxy-5-carboxylate. Hydroxyproline + NAD+ <=> L-1-Pyrroline-3-hydroxy-5-carboxylate + NADH + H+ (R03291, EC 1.5.1.2). Catalysed by pyrroline-5-carboxylate reductase: FY030_01885.
- Hydroxyproline <=> L-1-Pyrroline-3-hydroxy-5-carboxylate. Hydroxyproline + NADP+ <=> L-1-Pyrroline-3-hydroxy-5-carboxylate + NADPH + H+ (R03293, EC 1.5.1.2). Catalysed by pyrroline-5-carboxylate reductase: FY030_01885.
- UMP <=> UTP. UTP + H2O <=> UMP + Diphosphate (R00662, EC 3.6.1.-). Catalysed by nucleoside triphosphate pyrophosphatase: FY030_03955.
- UMP <=> Uridine. UMP + H2O <=> Uridine + Orthophosphate (R00963, EC 3.1.3.5). Catalysed by 5'-nucleotidase: FY030_00560.
- UMP <=> Uracil. UMP + Diphosphate <=> Uracil + 5-Phospho-alpha-D-ribose 1-diphosphate (R00966, EC 2.4.2.9). Catalysed by uracil phosphoribosyltransferase: FY030_13860; pyrimidine operon attenuation protein / uracil phosphoribosyltransferase: pyrR (FY030_08770).
- Thiamin diphosphate <=> Thiamin monophosphate. Thiamin diphosphate + H2O <=> Thiamin monophosphate + Orthophosphate (R00615, EC 3.6.1.-). Catalysed by ribosome biogenesis GTPase / thiamine phosphate phosphatase: rsgA.
- Thiamin diphosphate <=> Thiamin triphosphate. Thiamin diphosphate + ADP <=> Thiamin triphosphate + AMP (R11319, EC 2.7.4.3). Catalysed by adenylate kinase: FY030_11850.
- Inositol 1-phosphate <=> myo-Inositol. Inositol 1-phosphate + H2O <=> myo-Inositol + Orthophosphate (R01185, EC 3.1.3.25). Catalysed by myo-inositol-1(or 4)-monophosphatase: FY030_06025.
- Triacylated phosphatidyl-myo-inositol dimannoside <=> Triacylated phosphatidyl-myo-inositol trimannoside. GDP-D-mannose + Triacylated phosphatidyl-myo-inositol dimannoside <=> GDP + Triacylated phosphatidyl-myo-inositol trimannoside (R11994, EC 2.4.1.-). Catalysed by alpha-1,6-mannosyltransferase: FY030_09165.
- 2-Polyprenyl-6-methoxy-1,4-benzoquinone <=> 2-Polyprenyl-3-methyl-6-methoxy-1,4-benzoquinone. 2-Polyprenyl-6-methoxy-1,4-benzoquinone + S-Adenosyl-L-methionine <=> 2-Polyprenyl-3-methyl-6-methoxy-1,4-benzoquinone + S-Adenosyl-L-homocysteine (R08774). Catalysed by demethylmenaquinone methyltransferase / 2-methoxy-6-polyprenyl-1,4-benzoquinol methylase: FY030_12470.
- meso-2,6-Diaminoheptanedioate <=> UDP-N-acetylmuramoyl-L-alanyl-gamma-D-glutamyl-meso-2,6-diaminopimelate. ATP + UDP-N-acetylmuramoyl-L-alanyl-D-glutamate + meso-2,6-Diaminoheptanedioate <=> ADP + Orthophosphate + UDP-N-acetylmuramoyl-L-alanyl-gamma-D-glutamyl-meso-2,6-diaminopimelate (R02788, EC 6.3.2.13). Catalysed by UDP-N-acetylmuramoyl-L-alanyl-D-glutamate--2,6-diaminopimelate ligase: FY030_00830.
- UDP-N-acetylmuramoyl-L-alanyl-gamma-D-glutamyl-meso-2,6-diaminopimelate <=> UDP-N-acetylmuramoyl-L-alanyl-D-glutamyl-6-carboxy-L-lysyl-D-alanyl-D-alanine. ATP + UDP-N-acetylmuramoyl-L-alanyl-gamma-D-glutamyl-meso-2,6-diaminopimelate + D-Alanyl-D-alanine <=> ADP + Orthophosphate + UDP-N-acetylmuramoyl-L-alanyl-D-glutamyl-6-carboxy-L-lysyl-D-alanyl-D-alanine (R04617, EC 6.3.2.10). Catalysed by UDP-N-acetylmuramoyl-tripeptide--D-alanyl-D-alanine ligase: FY030_04885.
- UDP-N-acetylmuramoyl-L-alanyl-D-glutamyl-6-carboxy-L-lysyl-D-alanyl-D-alanine <=> Undecaprenyl-diphospho-N-acetylmuramoyl-L-alanyl-D-glutamyl-meso-2,6-diaminopimeloyl-D-alanyl-D-alanine. UDP-N-acetylmuramoyl-L-alanyl-D-glutamyl-6-carboxy-L-lysyl-D-alanyl-D-alanine + di-trans,poly-cis-Undecaprenyl phosphate <=> UMP + Undecaprenyl-diphospho-N-acetylmuramoyl-L-alanyl-D-glutamyl-meso-2,6-diaminopimeloyl-D-alanyl-D-alanine (R05630, EC 2.7.8.13). Catalysed by phospho-N-acetylmuramoyl-pentapeptide-transferase: FY030_04890, FY030_07750.
- Undecaprenyl-diphospho-N-acetylmuramoyl-L-alanyl-D-glutamyl-meso-2,6-diaminopimeloyl-D-alanyl-D-alanine <=> Undecaprenyl-diphospho-N-acetylmuramoyl-(N-acetylglucosamine)-L-alanyl-D-glutamyl-meso-2,6-diaminopimeloyl-D-alanyl-D-alanine. Undecaprenyl-diphospho-N-acetylmuramoyl-L-alanyl-D-glutamyl-meso-2,6-diaminopimeloyl-D-alanyl-D-alanine + UDP-N-acetyl-alpha-D-glucosamine <=> Undecaprenyl-diphospho-N-acetylmuramoyl-(N-acetylglucosamine)-L-alanyl-D-glutamyl-meso-2,6-diaminopimeloyl-D-alanyl-D-alanine + UDP (R05032, EC 2.4.1.227). Catalysed by UDP-N-acetylglucosamine--N-acetylmuramyl-(pentapeptide) pyrophosphoryl-undecaprenol N-acetylglucosamine transferase: murG (FY030_04905), FY030_14640, FY030_16065.
- Sucrose <=> D-Glucose + D-Fructose. Sucrose + H2O <=> D-Fructose + D-Glucose (R00801, EC 3.2.1.20). Catalysed by alpha-glucosidase: FY030_03660.
- alpha,alpha-Trehalose <=> D-Glucose. alpha,alpha-Trehalose + Orthophosphate <=> D-Glucose + beta-D-Glucose 1-phosphate (R02727, EC 2.4.1.64). Catalysed by alpha,alpha-trehalose phosphorylase: FY030_04410, FY030_12540.
- UDP-glucose <=> alpha,alpha'-Trehalose 6-phosphate. UDP-glucose + alpha-D-Glucose 6-phosphate <=> UDP + alpha,alpha'-Trehalose 6-phosphate (R02737, EC 2.4.1.15). Catalysed by trehalose 6-phosphate synthase: FY030_13110.
- alpha,alpha'-Trehalose 6-phosphate <=> alpha,alpha-Trehalose. alpha,alpha'-Trehalose 6-phosphate + H2O <=> alpha,alpha-Trehalose + Orthophosphate (R02778, EC 3.1.3.12). Catalysed by trehalose 6-phosphate phosphatase: otsB (FY030_13115).
- Cellobiose <=> D-Glucose. Cellobiose + H2O <=> 2 D-Glucose (R00306, EC 3.2.1.21). Catalysed by beta-glucosidase: FY030_06850.
- Cellodextrin <=> Cellobiose. Cellodextrin + (n-2) H2O <=> (n-2) D-Glucose + Cellobiose (R02887, EC 3.2.1.21). Catalysed by beta-glucosidase: FY030_06850.
- beta-D-Glucoside <=> D-Glucose. beta-D-Glucoside + H2O <=> D-Glucose + ROH (R03527, EC 3.2.1.21). Catalysed by beta-glucosidase: FY030_06850.
- D-Glucuronolactone <=> D-Glucarate. D-Glucuronolactone + NAD+ + 2 H2O <=> D-Glucarate + NADH + H+ (R02957, EC 1.2.1.3). Catalysed by aldehyde dehydrogenase (NAD+): FY030_06990.
- O-Succinyl-L-homoserine <=> 2-Oxobutanoate. O-Succinyl-L-homoserine + H2O <=> 2-Oxobutanoate + Succinate + Ammonia (R00999, EC 2.5.1.48). Catalysed by cystathionine gamma-synthase: FY030_15005.
- O-Succinyl-L-homoserine <=> L-Homocysteine. O-Succinyl-L-homoserine + Hydrogen sulfide <=> L-Homocysteine + Succinate (R01288, EC 2.5.1.48). Catalysed by cystathionine gamma-synthase: FY030_15005.
- Adenosyl cobyrinate hexaamide <=> Adenosyl cobinamide. Adenosyl cobyrinate hexaamide + (R)-1-Aminopropan-2-ol <=> Adenosyl cobinamide + H2O (R05226, EC 3.5.1.90). Catalysed by adenosylcobinamide hydrolase: FY030_15580.
- Indole-3-acetaldehyde <=> Indole-3-acetate. Indole-3-acetaldehyde + NAD+ + H2O <=> Indole-3-acetate + NADH + H+ (R02678, EC 1.2.1.3). Catalysed by aldehyde dehydrogenase (NAD+): FY030_06990.
- (Indol-3-yl)acetamide <=> Indole-3-acetate. (Indol-3-yl)acetamide + H2O <=> Indole-3-acetate + Ammonia (R03096, EC 3.5.1.4). Catalysed by amidase: FY030_02805, FY030_12980.
- Phenylacetyl-CoA <=> Phenylacetic acid. Phenylacetyl-CoA + H2O <=> Phenylacetic acid + CoA (R09840, EC 3.1.2.-). Catalysed by acyl-CoA thioesterase: paaI (FY030_01000).
- L-Formylkynurenine <=> Formylanthranilate. L-Formylkynurenine + H2O <=> Formylanthranilate + L-Alanine (R03936, EC 3.7.1.3). Catalysed by kynureninase: FY030_04125.
- Anthranilate <=> L-Kynurenine. L-Kynurenine + H2O <=> Anthranilate + L-Alanine (R00987, EC 3.7.1.3). Catalysed by kynureninase: FY030_04125.
- 3-Hydroxyanthranilate <=> Cinnavalininate. 2 3-Hydroxyanthranilate + 4 Oxygen <=> Cinnavalininate + 2 Superoxide + 2 Hydrogen peroxide + 2 H+ (R02670, EC 1.11.1.21, 1.11.1.6). Catalysed by catalase: FY030_15350; catalase-peroxidase: katG.
- Nicotinate D-ribonucleotide <=> Nicotinate. Nicotinate D-ribonucleotide + Diphosphate + ADP + Orthophosphate <=> Nicotinate + 5-Phospho-alpha-D-ribose 1-diphosphate + ATP + H2O + H+ (R01724, EC 6.3.4.21). Catalysed by nicotinate phosphoribosyltransferase: FY030_10085.
- Nicotinate <=> Nicotinamide. Nicotinamide + H2O <=> Nicotinate + Ammonia (R01268, EC 3.5.1.19). Catalysed by nicotinamidase/pyrazinamidase: FY030_10110.
- Nicotinate D-ribonucleotide <=> Deamino-NAD+. Deamino-NAD+ + H2O <=> AMP + Nicotinate D-ribonucleotide (R03004, EC 3.6.1.22). Catalysed by NAD+ diphosphatase: nudC (FY030_11075).
- Nicotinate D-ribonucleotide <=> Nicotinate D-ribonucleoside. Nicotinate D-ribonucleotide + H2O <=> Nicotinate D-ribonucleoside + Orthophosphate (R03346, EC 3.1.3.5). Catalysed by 5'-nucleotidase: FY030_00560.
- Nicotinate D-ribonucleoside <=> Nicotinate. Nicotinate D-ribonucleoside + Orthophosphate <=> Nicotinate + alpha-D-Ribose 1-phosphate + H+ (R02295, EC 2.4.2.1). Catalysed by purine-nucleoside phosphorylase: FY030_10640; purine-nucleoside phosphorylase: deoD.
- NAD+ <=> NADP+. ATP + NAD+ <=> ADP + NADP+ (R00104, EC 2.7.1.23). Catalysed by NAD+ kinase: FY030_08895.
- NAD+ <=> Nicotinamide. NAD+ + Histone N6-acetyl-L-lysine + H2O <=> Nicotinamide + Histone-L-lysine + O-Acetyl-ADP-ribose + H+ (R10633, EC 2.3.1.286). Catalysed by NAD-dependent protein deacetylase/lipoamidase: FY030_01235.
- NAD+ <=> Nicotinamide. NAD+ + Protein N6-acetyl-L-lysine + H2O <=> Nicotinamide + Protein lysine + O-Acetyl-ADP-ribose + H+ (R10634, EC 2.3.1.286). Catalysed by NAD-dependent protein deacetylase/lipoamidase: FY030_01235.
- dGDP <=> dGTP. dGTP + Pyruvate <=> dGDP + Phosphoenolpyruvate (R01858, EC 2.7.1.40). Catalysed by pyruvate kinase: pyk.
- dGDP <=> dGMP. ATP + dGMP <=> ADP + dGDP (R02090, EC 2.7.4.8). Catalysed by guanylate kinase: FY030_08725.
- dCDP <=> dCMP. ATP + dCMP <=> ADP + dCDP (R01665, EC 2.7.4.25). Catalysed by CMP/dCMP kinase: cmk.
- Links Enzyme N6-(lipoyl)lysine + 4-Methyl-2-oxopentanoate and [Dihydrolipoyllysine-residue (2-methylpropanoyl)transferase] S-(3-methylbutanoyl)dihydrolipoyllysine. 4-Methyl-2-oxopentanoate + Enzyme N6-(lipoyl)lysine <=> [Dihydrolipoyllysine-residue (2-methylpropanoyl)transferase] S-(3-methylbutanoyl)dihydrolipoyllysine + CO2 (R01702, EC 1.2.4.4). Catalysed by 2-oxoisovalerate dehydrogenase E1 component subunit alpha: pdhA; 2-oxoisovalerate dehydrogenase E1 component subunit beta: FY030_14140, FY030_14815.
- L-Alanine <=> Pyruvate. L-Alanine + NAD+ + H2O <=> Pyruvate + Ammonia + NADH + H+ (R00396, EC 1.4.1.1). Catalysed by alanine dehydrogenase: ald (FY030_07775).
- L-Alanine <=> D-Alanine (R00401, EC 5.1.1.1). Catalysed by alanine racemase: alr (FY030_02835).
- 2,3-Dihydroxytoluene <=> 2-Hydroxy-6-keto-2,4-heptadienoate. 2,3-Dihydroxytoluene + Oxygen <=> 2-Hydroxy-6-keto-2,4-heptadienoate (R04089, EC 1.13.11.2). Catalysed by catechol 2,3-dioxygenase: FY030_06060.
- Formate <=> CO2. Formate + NAD+ <=> H+ + CO2 + NADH (R00519, EC 1.17.1.9). Catalysed by formate dehydrogenase major subunit: FY030_15255; formate dehydrogenase iron-sulfur subunit: FY030_15250.
- L-Citrulline <=> L-Arginine. L-Arginine + H2O <=> L-Citrulline + Ammonia (R00552, EC 3.5.3.6). Catalysed by arginine deiminase: FY030_13810.
- 4-Guanidinobutanamide <=> 4-Guanidinobutanoate. 4-Guanidinobutanamide + H2O <=> 4-Guanidinobutanoate + Ammonia (R03180, EC 3.5.1.4). Catalysed by amidase: FY030_02805, FY030_12980.
- Indole <=> L-Tryptophan. L-Serine + Indole <=> L-Tryptophan + H2O (R00674, EC 4.2.1.20). Catalysed by tryptophan synthase alpha chain: FY030_08625; tryptophan synthase beta chain: trpB.
- Pyridoxal phosphate <=> Pyridoxamine phosphate. Pyridoxamine phosphate + H2O + Oxygen <=> Pyridoxal phosphate + Ammonia + Hydrogen peroxide (R00277, EC 1.4.3.5). Catalysed by pyridoxamine 5'-phosphate oxidase: pdxH.
- Pyridoxamine phosphate <=> Pyridoxamine. ATP + Pyridoxamine <=> ADP + Pyridoxamine phosphate (R02493, EC 2.7.1.35). Catalysed by pyridoxine kinase: FY030_14175.
- D-Gluconic acid <=> 6-Phospho-D-gluconate. ATP + D-Gluconic acid <=> ADP + 6-Phospho-D-gluconate (R01737, EC 2.7.1.12). Catalysed by gluconokinase: FY030_14910; gluconokinase: FY030_12495.
- O-Phospho-L-serine <=> L-Cysteine. O-Phospho-L-serine + Hydrogen sulfide <=> L-Cysteine + Orthophosphate (R07274, EC 2.5.1.47). Catalysed by cysteine synthase: cysK.
- 5-Methylbarbiturate <=> 3-Oxo-3-ureidoisobutyrate. 5-Methylbarbiturate + H2O <=> 3-Oxo-3-ureidoisobutyrate (R10777, EC 3.5.2.1). Catalysed by barbiturase: FY030_02810.
- Thymine <=> Thymidine. Thymidine + Orthophosphate <=> Thymine + 2-Deoxy-D-ribose 1-phosphate (R01570, EC 2.4.2.4). Catalysed by thymidine phosphorylase: FY030_10710.
- Thymidine <=> dTMP. ATP + Thymidine <=> ADP + dTMP (R01567, EC 2.7.1.21). Catalysed by thymidine kinase: FY030_06005.
- dTTP <=> dTMP. dTTP + H2O <=> dTMP + Diphosphate (R11323, EC 3.6.1.-). Catalysed by nucleoside triphosphate pyrophosphatase: FY030_03955.
- Thymidine <=> dTMP. dTMP + H2O <=> Thymidine + Orthophosphate (R01569, EC 3.1.3.5). Catalysed by 5'-nucleotidase: FY030_00560.
- Biotin <=> Biotinyl-5'-AMP. ATP + Biotin <=> Diphosphate + Biotinyl-5'-AMP (R01074, EC 6.3.4.15). Catalysed by BirA family transcriptional regulator, biotin operon repressor / biotin---[acetyl-CoA-carboxylase] ligase: FY030_03980.
- Biotinyl-5'-AMP <=> Holo-[carboxylase]. Biotinyl-5'-AMP + Apo-[carboxylase] <=> AMP + Holo-[carboxylase] (R05145, EC 6.3.4.15). Catalysed by BirA family transcriptional regulator, biotin operon repressor / biotin---[acetyl-CoA-carboxylase] ligase: FY030_03980.
- HCO3- <=> CO2. HCO3- + H+ <=> CO2 + H2O (R10092, EC 4.2.1.1). Catalysed by carbonic anhydrase: FY030_11750.
- ADP-glucose <=> alpha-Maltose 1-phosphate. ADP-glucose + D-Glucose 1-phosphate <=> ADP + alpha-Maltose 1-phosphate (R11530, EC 2.4.1.342). Catalysed by alpha-maltose-1-phosphate synthase: glgA (FY030_08310), FY030_14220.
- alpha-Maltose 1-phosphate <=> Amylose. alpha-Maltose 1-phosphate + Amylose(n) <=> Orthophosphate + Amylose(n+2) (R09994, EC 2.4.99.16). Catalysed by starch synthase (maltosyl-transferring): FY030_03140.
- Starch <=> Dextrin. Starch <=> Dextrin + Maltose (R02112, EC 3.2.1.1, 3.2.1.133). Catalysed by cyclomaltodextrinase / maltogenic alpha-amylase / neopullulanase: FY030_15640; maltose alpha-D-glucosyltransferase / alpha-amylase: treS (FY030_03135).
- Cyclomaltodextrin <=> Maltodextrin. Cyclomaltodextrin + H2O <=> Maltodextrin (R03122, EC 3.2.1.54). Catalysed by cyclomaltodextrinase / maltogenic alpha-amylase / neopullulanase: FY030_15640.

Name of this pathway: Metabolic pathways - Ornithinimicrobium pratense
KEGG pathway serw01100
